Phenylalanine, tyrosine and tryptophan biosynthesis in an organism or community that the file does not name
Subsystem of iCTH669 (maranasgroup/ctRBA), a genome-scale metabolic model of an organism or community that the file does not name. It holds 10 reactions and 12 genes.
The model file names no subsystems; reactions are grouped by the subsystem or pathway that their identifiers have in BiGG, VMH, KEGG or MetaCyc, so a group may be only a fragment of its pathway.

1. Chorismate synthase, EC 4.2.3.5
   5 O 1 Carboxyvinyl 3 phosphoshikimate c → Chorismate_c + Phosphate_c  (cytosol)
   Genes: GenBank_chorismate_synthase_Clo1313_1491
   Rhea 21020, 21021, 21022, 21023; KEGG R01714; MetaNetX MNXR1160

2. L-serine hydrolyase, EC 4.2.1.20
   Indoleglycerol phosphate c + L Serine c → Glyceraldehyde3 phosphate c + H2O_c + L Tryptophan c  (cytosol)
   Genes: GenBank_tryptophan_synthase,_beta_subunit_Clo1313_0836 or GenBank_tryptophan_synthase,_alpha_subunit_Clo1313_0837 or GenBank_pyridoxal__phosphate_dependent_TrpB__like_enzyme_Clo1313_1046
   KEGG R02722; MetaNetX MNXR5139

3. 3-deoxy-7-phosphoheptulonate synthase, EC 2.5.1.54
   D Erythrose4 phosphate c + H2O_c + Phosphoenolpyruvate_c → DAHP_c + Phosphate_c  (cytosol)
   Genes: GenBank_phospho__2__dehydro__3__deoxyheptonate_aldolase_Clo1313_1340 or GenBank_phospho__2__dehydro__3__deoxyheptonate_aldolase_Clo1313_2468
   Rhea 14717, 14718, 14719, 14720; KEGG R01826; MetaNetX MNXR1486

4. 3-deydroquinate dehydratase, EC 4.2.1.10
   5 Dehydroquinate c ⇌ 3 Dehydroshikimate c + H2O_c  (cytosol)
   Genes: GenBank_3__dehydroquinate_dehydratase,_type_II_Clo1313_1371
   Rhea 21096, 21097, 21098, 21099; KEGG R03084; MetaNetX MNXR55233

5. Shikimate dehydrogenase, EC 1.1.1.25, 1.1.1.282
   3 Dehydroshikimate c + H plus c + NADPH_c → NADP_c + Shikimate_c  (cytosol)
   Genes: GenBank_shikimate_5__dehydrogenase_Clo1313_1366
   Rhea 17737, 17738, 17739, 17740; KEGG R02413; MetaNetX MNXR55917

6. Shikimate kinase, EC 2.7.1.71
   ATP_c + Shikimate_c → ADP_c + H plus c + 3 phosphoshikimate c  (cytosol)
   Genes: GenBank_shikimate_kinase_Clo1313_0068 or GenBank_Shikimate_kinase_Clo1313_1492
   Rhea 13121, 13122, 13123, 13124; KEGG R02412; MetaNetX MNXR4842

7. L-Arogenate hydro-lyase, EC 4.2.1.51, 4.2.1.91
   Pretyrosine_c + H plus c → CO2_c + H2O_c + L Phenylalanine c  (cytosol)
   Genes: GenBank_Prephenate_dehydratase_Clo1313_2933
   Rhea 12536, 12537, 12538, 12539; KEGG R00691; MetaNetX MNXR8552

8. L-quinate:NADP+ 3-oxidoreductase, EC 1.1.1.282
   5 Dehydroquinate c + H plus c + NADPH_c → NADP_c + Quinate_c  (cytosol)
   Genes: GenBank_shikimate_5__dehydrogenase_Clo1313_1366
   KEGG R06846

9. shikimate:NAD+ 3-oxidoreductase, EC 1.1.1.282
   3 Dehydroshikimate c + H plus c + NADH_c → NAD_c + Shikimate_c  (cytosol)
   Genes: GenBank_shikimate_5__dehydrogenase_Clo1313_1366
   Rhea 17741, 17742, 17743, 17744; KEGG R06847; MetaNetX MNXR56274

10. Phosphoribosylanthranilate isomerase, EC 5.3.1.24
   N 5 phosphoribosyl anthranilate c ⇌ 1 2 carboxyphenylamino 1 deoxyribulose 5 phosphate c  (cytosol)
   Genes: GenBank_Phosphoribosylanthranilate_isomerase_Clo1313_1348
   Rhea 21540, 21541, 21542, 21543; KEGG R03509; MetaNetX MNXR4422